One subsystem of 1167 (emmaatlls/git_repository_emma), a genome-scale metabolic model of an organism or community that the file does not name: 3 reactions and 4 genes.
The model file names no subsystems; reactions are grouped by the subsystem or pathway that their identifiers have in BiGG, VMH, KEGG or MetaCyc, so a group may be only a fragment of its pathway.

1. LDH D1
   D-Lactate + Menaquinone 6 -> Menaquinol 6 + Pyruvate  (cytosol)
   Genes: BDLOJB_03821

2. NADPHQR
   H+ + Menaquinone 6 + NADPH -> Menaquinol 6 + NADP+  (cytosol)
   Genes: BDLOJB_00859

3. NDH 1
   3 H+ [cytosol] + Menaquinone 6 [cytosol] + NADPH [cytosol] -> 2 H+ [extracellular space] + Menaquinol 6 [cytosol] + NADP+ [cytosol]
   Genes: BDLOJB_02713 and BDLOJB_02716

Genes: BDLOJB_03821, BDLOJB_00859, BDLOJB_02713, BDLOJB_02716

Subsystem: Respiratory chain